536232.3 (emmamglass/PATHGENN): Toluene degradation
Organism: Clostridium botulinum A2 str. Kyoto
3 reactions and 1 gene.
The model file names no subsystems; reactions are grouped by the subsystem or pathway that their identifiers have in BiGG, VMH, KEGG or MetaCyc, so a group may be only a fragment of its pathway.
Identifiers like llu:AKJ09_01258 are KEGG genes, often of other species, which seem to stand in for this genome's matching genes.

1. Dienelactone Hydrolase, EC 3.1.1.45
   2-Chloro-5-methyl-cis-dienelactone + H2O <=> 2-Chloro-5-methylmaleylacetate + H+  (cytosol)
   Genes: llu:AKJ09_01258

2. Dienelactone Hydrolase, EC 3.1.1.45
   3-Chloro-2-methylmaleylacetate + H+ => 3-Chloro-2-methyldienelactone + H2O  (cytosol)
   Genes: llu:AKJ09_01258

3. 4-hydroxybenzaldehyde:NAD+ oxidoreductase, EC 1.2.1.28, 1.2.1.64
   p-Hydroxybenzaldehyde + H2O + NAD => NADH + 2 H+ + 4-Hydroxybenzoate  (cytosol)